Folate Metabolism in Fusobacterium nucleatum subsp animalis 7 1
Subsystem of EMBL GEMs Fusobacterium nucleatum subsp animalis 7 1, a genome-scale metabolic model of Fusobacterium nucleatum subsp animalis 7 1. It holds 9 reactions and 7 genes.
The model file names no subsystems; reactions are grouped by the subsystem or pathway that their identifiers have in BiGG, VMH, KEGG or MetaCyc, so a group may be only a fragment of its pathway.

1. Folate reductase, EC 1.5.1.3
   NADPH + Folate => 7,8-Dihydrofolate + NADP+  (cytosol)
   Genes: WP_008701524.1

2. Formimidoyltransferase cyclodeaminase reversible, EC 4.3.1.4
   2 H+ + 5forthf c => 5,10-Methenyltetrahydrofolate + Ammonium  (cytosol)

3. Methenyltetrahydrofolate cyclohydrolase, EC 3.5.4.9
   H2O + 5,10-Methenyltetrahydrofolate <=> 10-Formyltetrahydrofolate + H+  (cytosol)
   Genes: WP_005910670.1 or WP_008700283.1

4. Methylenetetrahydrofolate dehydrogenase (NADP), EC 1.5.1.5
   5,10-Methylenetetrahydrofolate + NADP+ <=> 5,10-Methenyltetrahydrofolate + NADPH  (cytosol)
   Genes: WP_005910670.1

5. Glycolaldehyde dehydrogenase, EC 1.2.1.21
   Glycolaldehyde + H2O + NAD+ => Glycolate + 2 H+ + NADH  (cytosol)

6. Formimidoyltransferase cyclodeaminase, EC 4.3.1.4
   L-Glutamate + 5forthf c <=> H+ + 5,6,7,8-Tetrahydrofolate + N-Formimidoyl-L-glutamate  (cytosol)
   Genes: WP_005906510.1

7. Formate-tetrahydrofolate ligase, EC 6.3.4.3
   ATP + Formate + 5,6,7,8-Tetrahydrofolate => 10-Formyltetrahydrofolate + ADP + Phosphate  (cytosol)
   Genes: WP_005910670.1 or WP_008702613.1

8. 2-amino-4-hydroxy-6-hydroxymethyldihydropteridine diphosphokinase
   ATP + 2 Amino 4 hydroxy 6 hydroxymethyl 7 8 dihydropteridine => AMP + H+ + 2 Amino 4 hydroxy 6 hydroxymethyl 7 8 dihydropteridine diphosphate  (cytosol)
   Genes: WP_016361146.1

9. Dihydropteroate synthase, EC 2.5.1.15
   4-Aminobenzoate + 2 Amino 4 hydroxy 6 hydroxymethyl 7 8 dihydropteridine diphosphate => Dihydropteroate + Diphosphate  (cytosol)
   Genes: WP_016361147.1

Genes: WP_016361147.1, WP_008701524.1, WP_005910670.1, WP_008702613.1, WP_005906510.1, WP_016361146.1, WP_008700283.1